AGORA2 Helicobacter pylori Hp P 25: Nucleotide interconversion
Organism: Helicobacter pylori Hp P 25
51 reactions and 32 genes.
Reactions are grouped by the subsystem they have in other AGORA2 strains.

1. 2,3-Cyclic UMP 3-nucleotidohydrolase (23PDE2), EC 3.1.4.16
   2,3-cyclic UMP(1-) + Water -> 3-UMP(2-) + proton  (cytoplasm)
   Genes: WP_000733542.1 or AYS10_RS01610

2. 2,3-Cyclic CMP 3-nucleotidohydrolase (23PDE4), EC 3.1.4.16
   2,3-Cyclic CMP + Water -> 3-cmp + proton  (cytoplasm)
   Genes: WP_000733542.1 or AYS10_RS01610

3. 2,3-Cyclic AMP 3-nucleotidohydrolase (23PDE7), EC 3.1.4.16
   2,3-Cyclic AMP + Water -> 3-AMP(2-) + proton  (cytoplasm)
   Genes: WP_000733542.1 or AYS10_RS01610

4. 2,3-Cyclic GMP 3-nucleotidohydrolase (23PDE9), EC 3.1.4.16
   2,3-Cyclic GMP + Water -> 3-GMP + proton  (cytoplasm)
   Genes: AYS10_RS01610 or WP_000733542.1

5. Adenylate Kinase (ADK1), EC 2.7.4.3
   AMP + ATP <-> 2 ADP  (cytoplasm)
   Genes: 992084.3.942_17.peg

6. adenylate kinase (Inorganic triphosphate) (ADK2), EC 2.7.4.3
   AMP + triphosphate(5-) <-> ADP + Diphosphate  (cytoplasm)
   Genes: AYS10_RS04150 or WP_000811248.1

7. Adentylate Kinase (GTP) (ADK3), EC 2.7.4.10, 2.7.4.4
   AMP + GTP <-> ADP + GDP  (cytoplasm)
   Genes: 992084.3.942_17.peg

8. Adenosine Kinase (ADNK1), EC 2.7.1.20, 2.7.1.74
   Adenosine + ATP -> ADP + AMP + proton  (cytoplasm)
   Genes: AYS10_RS05215 or WP_000601315.1

9. 3, 5-Bisphosphate Nucleotidase (BPNT), EC 3.1.3.7, 3.1.3.97
   Water + adenosine 3,5-bismonophosphate(4-) -> AMP + hydrogenphosphate  (cytoplasm)

10. Cytidylate Kinase (CMP) (CYTK1), EC 2.7.4.14, 2.7.4.25
   ATP + CMP <-> ADP + CDP  (cytoplasm)

11. adenylate kinase (CTP) (ADK5)
   AMP + CTP <-> ADP + CDP  (cytoplasm)
   Genes: 992084.3.942_17.peg

12. Nucleoside-Diphosphate Kinase (ATP:CDP) (NDPK3), EC 2.7.4.6
   ATP + CDP <-> ADP + CTP  (cytoplasm)
   Genes: AYS10_RS02165 or WP_000813765.1

13. dCTP deaminase (DCTPD2), EC 3.5.4.13
   CTP + Water + proton -> Ammonium + UTP  (cytoplasm)
   Genes: WP_000523107.1 or AYS10_RS06445

14. CTP Synthase (NH3) (CTPS1), EC 6.3.4.2
   ATP + Ammonium + UTP -> ADP + CTP + 2 proton + hydrogenphosphate  (cytoplasm)
   Genes: AYS10_RS02890

15. Nucleoside-Diphosphate Kinase (ATP:UDP) (NDPK2), EC 2.7.4.6
   ATP + UDP <-> ADP + UTP  (cytoplasm)
   Genes: 992084.3.476_16.peg

16. Uridine triphosphate:AMP phosphotransferase (UTPATPT), EC 2.7.4.10
   AMP + UTP <-> ADP + UDP  (cytoplasm)
   Genes: 992084.3.942_17.peg

17. Ribonucleoside-Diphosphate Reductase (CDP) (RNDR3), EC 1.17.4.1
   CDP + Reduced thioredoxin -> dCDP + Water + Oxidized thioredoxin  (cytoplasm)
   Genes: AYS10_RS06495 or AYS10_RS04460

18. adenylate kinase (dCTP) (ADK8)
   AMP + dCTP <-> ADP + dCDP  (cytoplasm)
   Genes: 992084.3.942_17.peg

19. Nucleoside-Diphosphate Kinase (ATP:dCDP) (NDPK7), EC 2.7.4.6
   ATP + dCDP <-> ADP + dCTP  (cytoplasm)
   Genes: AYS10_RS02165 or WP_000813765.1

20. dCTP deaminase (DCTPD), EC 3.5.4.13
   dCTP + Water + proton -> dUTP + Ammonium  (cytoplasm)
   Genes: WP_000523107.1 or AYS10_RS06445

21. adenylate kinase (dUTP) (ADK11)
   AMP + dUTP <-> ADP + dUDP  (cytoplasm)
   Genes: 992084.3.942_17.peg

22. Nucleoside-Diphosphate Kinase (ATP:dUDP) (NDPK6), EC 2.7.4.6
   ATP + dUDP <-> ADP + dUTP  (cytoplasm)
   Genes: AYS10_RS02165 or WP_000813765.1

23. ATP:dUMP Phosphotransferase (URIDK3), EC 3.2.1.18
   ATP + dUMP <-> ADP + dUDP  (cytoplasm)
   Genes: AYS10_RS02785 or WP_001058026.1 or WP_000289032.1

24. Deoxyguanylate Kinase (dGMP:ATP) (DGK1), EC 2.7.4.12, 2.7.4.13, 2.7.4.8
   ATP + dGMP <-> ADP + dGDP  (cytoplasm)
   Genes: AYS10_RS02785 or WP_001058026.1 or WP_001058026.1 or AYS10_RS02785

25. adenylate kinase (dGTP) (ADK9)
   AMP + dGTP <-> ADP + dGDP  (cytoplasm)
   Genes: 992084.3.942_17.peg

26. Nucleoside-Diphosphate Kinase (ATP:dGDP) (NDPK5), EC 2.7.4.6
   ATP + dGDP <-> ADP + dGTP  (cytoplasm)
   Genes: AYS10_RS02165 or WP_000813765.1

27. DTMP Kinase (DTMPK), EC 2.7.4.12, 2.7.4.13, 2.7.4.9
   ATP + dTMP -> ADP + dTDP  (cytoplasm)
   Genes: AYS10_RS00360 or WP_000289032.1

28. adenylate kinase (dTTP) (ADK10)
   AMP + dTTP <-> ADP + dTDP  (cytoplasm)
   Genes: 992084.3.942_17.peg

29. Nucleoside-Diphosphate Kinase (ATP:dTDP) (NDPK4), EC 2.7.4.6
   ATP + dTDP <-> ADP + dTTP  (cytoplasm)
   Genes: AYS10_RS02165 or WP_000813765.1

30. Deoxyuridine Phosphorylase (DURIPP), EC 2.4.2.1, 2.4.2.2, 2.4.2.3, 2.4.2.4
   Deoxyuridine + hydrogenphosphate <-> 2-Deoxy-D-ribose 1-phosphate + uracil  (cytoplasm)
   Genes: AYS10_RS06955 or WP_000725462.1 or WP_000187739.1 or WP_000922971.1

31. Nucleoside-Diphosphate Kinase (ATP:GDP) (NDPK1), EC 2.7.4.6
   ATP + GDP <-> ADP + GTP  (cytoplasm)
   Genes: AYS10_RS02165 or WP_000813765.1

32. Nucleoside-Diphosphate Kinase (ATP:DIDP) (NDPK10), EC 2.7.4.6
   ATP + dIDP <-> ADP + dITP(4-)  (cytoplasm)
   Genes: WP_000813765.1

33. Nucleoside-Diphosphate Kinase (ATP:IDP) (NDPK9), EC 2.7.4.6
   ATP + IDP(3-) <-> ADP + ITP(3-)  (cytoplasm)
   Genes: AYS10_RS02165 or WP_000813765.1

34. ATP:nucleoside-phosphate phosphotransferase (NPPH)
   ATP + Nucleoside phosphate <-> ADP + Nucleoside diphosphate  (cytoplasm)
   Genes: AYS10_RS02785 or WP_001058026.1

35. guanosine-3,5-bis(diphosphate) 3-diphosphatase (PPGPPDP), EC 3.1.7.2
   Water + Guanosine 3,5-bis(diphosphate) -> GDP + Diphosphate  (cytoplasm)
   Genes: AYS10_RS04930

36. Purine-Nucleoside Phosphorylase (Adenosine) (PUNP1), EC 2.4.2.1
   Adenosine + hydrogenphosphate <-> Adenine + alpha-D-Ribose 1-phosphate  (cytoplasm)
   Genes: AYS10_RS06955 or WP_000922971.1 or WP_000187739.1 or WP_000725462.1

37. Purine-Nucleoside Phosphorylase (Xanthosine) (PUNP7), EC 2.4.2.-, 2.4.2.1
   hydrogenphosphate + xanthosine <-> alpha-D-Ribose 1-phosphate + Xanthine  (cytoplasm)
   Genes: AYS10_RS06955 or WP_000922971.1 or WP_000725462.1 or WP_000187739.1

38. Ribonucleoside-Diphosphate Reductase (ADP) (RNDR1), EC 1.17.4.1
   ADP + Reduced thioredoxin -> dADP + Water + Oxidized thioredoxin  (cytoplasm)
   Genes: AYS10_RS06495 or AYS10_RS04460

39. adenylate kinase (dATP) (ADK7)
   AMP + dATP <-> ADP + dADP  (cytoplasm)
   Genes: 992084.3.942_17.peg

40. guanylate kinase (GMPdATP) (GK2), EC 2.7.4.8
   dATP + GMP <-> dADP + GDP  (cytoplasm)
   Genes: WP_001058026.1 or AYS10_RS02785

41. Nucleoside-Diphosphate Kinase (ATP:dADP) (NDPK8), EC 2.7.4.6
   ATP + dADP <-> ADP + dATP  (cytoplasm)
   Genes: AYS10_RS02165 or WP_000813765.1

42. ATP:AMP Phosphotransferase Ec:2.7.4.11 (r0345)
   ATP + dAMP(2-) <-> ADP + dADP  (cytoplasm)
   Genes: AYS10_RS04150 or WP_000811248.1

43. Ribonucleoside-Diphosphate Reductase (GDP) (RNDR2), EC 1.17.4.1
   GDP + Reduced thioredoxin -> dGDP + Water + Oxidized thioredoxin  (cytoplasm)
   Genes: AYS10_RS06495 or AYS10_RS04460

44. Ribonucleoside-Diphosphate Reductase (UDP) (RNDR4), EC 1.17.4.1
   Reduced thioredoxin + UDP -> dUDP + Water + Oxidized thioredoxin  (cytoplasm)
   Genes: AYS10_RS06495 or AYS10_RS04460

45. Sulfate Adenylyltransferase (SADT), EC 2.7.7.4
   ATP + proton + sulfate -> 5-adenylyl sulfate(2-) + Diphosphate  (cytoplasm)
   Genes: 992084.3.1_11.peg or 992084.3.1173_11.peg or 992084.3.1407_11.peg

46. UMP Kinase (UMPK), EC 2.7.4.14, 2.7.4.22, 2.7.4.4
   ATP + UMP <-> ADP + UDP  (cytoplasm)
   Genes: AYS10_RS04150 or WP_000811248.1 or AYS10_RS02785 or WP_001058026.1

47. Adenylosuccinate Synthase (ADSS), EC 6.3.4.4
   L-aspartate + GTP + IMP -> N6-(1,2-Dicarboxyethyl)-AMP + GDP + 2 proton + hydrogenphosphate  (cytoplasm)
   Genes: 992084.3.545.peg

48. Guanylate Kinase (GMP:ATP) (GK1), EC 2.7.4.8
   ATP + GMP <-> ADP + GDP  (cytoplasm)
   Genes: WP_001058026.1 or AYS10_RS02785 or WP_001058026.1 or AYS10_RS02785

49. GMP Reductase (GMPR), EC 1.7.1.7
   GMP + 2 proton + Nicotinamide adenine dinucleotide phosphate - reduced -> IMP + Nicotinamide adenine dinucleotide phosphate + Ammonium  (cytoplasm)
   Genes: 992084.3.1217.peg

50. IMP Dehydrogenase (IMPD), EC 1.1.1.205
   Water + IMP + Nicotinamide adenine dinucleotide -> proton + Nicotinamide adenine dinucleotide - reduced + Xanthosine 5-phosphate  (cytoplasm)
   Genes: 992084.3.1433_19.peg or 992084.3.1434_21.peg

51. GMP Synthase (GMPS2), EC 6.3.5.2
   ATP + L-glutamine + Water + Xanthosine 5-phosphate -> AMP + L-glutamate + GMP + 2 proton + Diphosphate  (cytoplasm)
   Genes: 992084.3.1191_17.peg